One subsystem of Path2Models BMID000000142724, a genome-scale metabolic model of Riemerella anatipestifer (strain ATCC 11845 / DSM 15868 / JCM 9532 / NCTC 11014): 22 reactions and 34 genes.
The model assigns no subsystems; reactions are grouped by the KEGG pathway of their KEGG reaction, so a group may be only a fragment of its pathway. Arrows are two-way because the pipeline did not curate directions.

1. Succinate:CoA ligase (ADP-forming), EC 6.2.1.4, 6.2.1.5
   ADP + phosphate + succinyl-CoA(5-) ⇌ CoA + succinate(2-) + ATP  (intracellular)
   Genes: RA0C_0844 or RA0C_1863
   KEGG R00405

2. Succinate:(acceptor) oxidoreductase, EC 1.3.5.1, 1.3.99.1
   H(+) + succinate(2-) + FAD ⇌ H(+) + FADH2 + fumarate(2-)  (intracellular)
   Genes: RA0C_1021 or RA0C_1022 or RA0C_1023
   KEGG R00408

3. (S)-malate hydro-lyase (fumarate-forming), EC 4.2.1.2
   H2O + fumarate(2-) ⇌ (S)-malate  (intracellular)
   Genes: RA0C_1651
   KEGG R01082

4. (S)-malate:NAD+ oxidoreductase, EC 1.1.1.299, 1.1.1.37, 1.1.1.38
   H(+) + NADH(2-) + oxaloacetate ⇌ NAD(+) + (S)-malate  (intracellular)
   Genes: RA0C_0863
   KEGG R00342

5. succinyl-CoA:malate CoA-transferase, EC 2.8.3.-
   succinyl-CoA(5-) + (S)-malate ⇌ (S)-malyl-CoA + succinate(2-)  (intracellular)
   Genes: RA0C_0844 or RA0C_1863
   KEGG R00406

6. (S)-3-Hydroxybutanoyl-CoA:NAD+ oxidoreductase, EC 1.1.1.157, 1.1.1.211, 1.1.1.35
   H(+) + NADH(2-) + acetoacetyl-CoA(4-) ⇌ (S)-3-hydroxybutanoyl-CoA(4-) + NAD(+)  (intracellular)
   Genes: RA0C_0266 or RA0C_0454
   KEGG R01975

7. (S)-3-Hydroxybutanoyl-CoA hydro-lyase, EC 4.2.1.-, 4.2.1.116, 4.2.1.17, 4.2.1.55
   H2O + crotonoyl-CoA(4-) ⇌ (S)-3-hydroxybutanoyl-CoA(4-)  (intracellular)
   Genes: RA0C_1702
   KEGG R03026

8. 5-methyltetrahydrofolate:NAD+ oxidoreductase, EC 1.5.1.20
   H(+) + NADH(2-) + (6R)-5,10-methylenetetrahydrofolate ⇌ 5-methyltetrahydrofolate(2-) + NAD(+)  (intracellular)
   Genes: RA0C_2080
   KEGG R07168

9. isocitrate hydro-lyase (cis-aconitate-forming), EC 4.2.1.3
   H2O + cis-aconitate(3-) ⇌ isocitrate(3-)  (intracellular)
   Genes: RA0C_2093
   KEGG R01900

10. Isocitrate:NADP+ oxidoreductase (decarboxylating), EC 1.1.1.42
   CO(2) + 2-oxoglutarate + NADPH ⇌ NADP(+) + isocitrate(3-)  (intracellular)
   Genes: RA0C_0407
   KEGG R00267

11. 5,10-methylenetetrahydrofolate:NADP+ oxidoreductase, EC 1.5.1.5
   (6R)-5,10-methylenetetrahydrofolate + NADP(+) ⇌ (6R)-5,10-methenyltetrahydrofolate + NADPH  (intracellular)
   Genes: RA0C_1002
   KEGG R01220

12. 5,10-Methenyltetrahydrofolate 5-hydrolase (decyclizing), EC 3.5.4.9, 6.3.4.3
   H2O + (6R)-5,10-methenyltetrahydrofolate ⇌ H(+) + 10-formyltetrahydrofolate(2-)  (intracellular)
   Genes: RA0C_1002
   KEGG R01655

13. Formate:tetrahydrofolate ligase (ADP-forming), EC 3.5.4.9, 6.3.4.3
   ATP + formate + (6S)-5,6,7,8-tetrahydrofolate ⇌ 10-formyltetrahydrofolate(2-) + ADP + phosphate  (intracellular)
   Genes: RA0C_0423 or RA0C_0399 or RA0C_0490
   KEGG R00943

14. citrate hydro-lyase (cis-aconitate-forming), EC 4.2.1.3, 4.2.1.4
   H2O + cis-aconitate(3-) ⇌ citrate  (intracellular)
   Genes: RA0C_2093
   KEGG R01325

15. acetyl-CoA:oxaloacetate C-acetyltransferase [(pro-S)-carboxymethyl-forming, ADP-phosphorylating], EC 2.3.3.8, 4.1.3.6
   CoA + citrate + ATP ⇌ acetyl-CoA(4-) + oxaloacetate + ADP + phosphate  (intracellular)
   Genes: RA0C_1125
   KEGG R00352

16. Acetate:CoA ligase (AMP-forming), EC 6.2.1.1
   diphosphate(3-) + AMP + acetyl-CoA(4-) ⇌ CoA + acetate + ATP  (intracellular)
   Genes: RA0C_0519
   KEGG R00235

17. Acetyl-CoA:acetyl-CoA C-acetyltransferase, EC 2.3.1.16, 2.3.1.9
   CoA + acetoacetyl-CoA(4-) ⇌ 2 acetyl-CoA(4-)  (intracellular)
   Genes: RA0C_0930
   KEGG R00238

18. Acetyl-CoA:carbon-dioxide ligase (ADP-forming), EC 6.4.1.2
   H(+) + malonyl-CoA(5-) + ADP + phosphate ⇌ acetyl-CoA(4-) + ATP + bicarbonate  (intracellular)
   Genes: RA0C_1090 or RA0C_1176 or RA0C_1260 or RA0C_1261
   KEGG R00742

19. pyruvate:ferredoxin 2-oxidoreductase (CoA-acetylating), EC 1.2.7.-, 1.2.7.1
   H(+) + CO(2) + reduced ferredoxin + acetyl-CoA(4-) ⇌ CoA + oxidized ferredoxin + pyruvate  (intracellular)
   Genes: RA0C_0698 or RA0C_0822 or RA0C_0901 or RA0C_2036 or RA0C_2037
   KEGG R01196

20. 2-oxoglutarate:ferredoxin oxidoreductase (decarboxylating), EC 1.2.7.3
   2 H(+) + CO(2) + 2 reduced ferredoxin + succinyl-CoA(5-) ⇌ CoA + 2 oxidized ferredoxin + 2-oxoglutarate  (intracellular)
   Genes: RA0C_0629 or RA0C_0630 or RA0C_0698 or RA0C_0901
   KEGG R01197

21. ATP:pyruvate,water phosphotransferase, EC 2.7.9.2
   H2O + pyruvate + ATP ⇌ 2 H(+) + AMP + phosphoenolpyruvate + phosphate  (intracellular)
   Genes: RA0C_1240
   KEGG R00199

22. phosphate:oxaloacetate carboxy-lyase (adding phosphate;phosphoenolpyruvate-forming), EC 4.1.1.31
   H(+) + oxaloacetate + phosphate ⇌ CO(2) + H2O + phosphoenolpyruvate  (intracellular)
   Genes: RA0C_0541 or RA0C_1374
   KEGG R00345

Subsystem: Carbon fixation pathways in prokaryotes